Vitamin B2 metabolism in Enterococcus faecalis T17
Subsystem of AGORA2 Enterococcus faecalis T17, a genome-scale metabolic model of Enterococcus faecalis T17, version 2.01. It holds 5 reactions and 5 genes.

reaction | equation | compartment | EC | gene rule | PMID
Ferroxidase | 4 Fe2+ + 4 proton + O2 -> 4 Fe3+ + 2 Water | cytosol | 1.16.3.1 | WMQ_RS17575 | -
GTP diphosphokinase | ATP + GTP -> AMP + Guanosine 3-diphosphate 5-triphosphate + proton | cytosol | 2.7.6.5 | WMQ_RS13150 or WMQ_RS15330 | -
5-Nucleotidase (dTMP) | Water + NMN -> hydrogenphosphate + N-Ribosylnicotinamide | cytosol | 3.1.3.35, 3.1.3.5, 3.1.3.89 | WMQ_RS04035 | -
Riboflavin Kinase | ATP + Riboflavin -> ADP + FMN + proton | cytosol | 2.7.1.26 | 1169292.3.1267_17_19.peg | -
FMN Adenylyltransferase | ATP + FMN + proton -> Flavin adenine dinucleotide oxidized + Diphosphate | cytosol | 2.7.7.2 | 1169292.3.1267_17_19.peg | -

Genes: WMQ_RS17575, 1169292.3.1267_17_19.peg, WMQ_RS13150, WMQ_RS15330, WMQ_RS04035